Carbon metabolism - Hirschia baltica
KEGG pathway hba01200
Organism: Hirschia baltica (Prokaryotes > Bacteria > Alphaproteobacteria > Hirschia)
Projected from a reference pathway through KEGG orthologs, so not all of it need apply to this organism.
Class: Pathway map

Carbon metabolism is the most basic aspect of life. This map presents an overall view of central carbon metabolism, where the number of carbons is shown for each compound denoted by a circle, excluding a cofactor (CoA, CoM, THF, or THMPT) that is replaced by an asterisk. The map contains carbon utilization pathways of glycolysis (map00010), pentose phosphate pathway (map00030), and citrate cycle (map00020), and six known carbon fixation pathways (map00710 and map00720) as well as some pathways of methane metabolism (map00680). The six carbon fixation pathways are: (1) reductive pentose phosphate cycle (Calvin cycle) in plants and cyanobacteria that perform oxygenic photosynthesis, (2) reductive citrate cycle in photosynthetic green sulfur bacteria and some chemolithoautotrophs, (3) 3-hydroxypropionate bi-cycle in photosynthetic green nonsulfur bacteria, two variants of 4-hydroxybutyrate pathways in Crenarchaeota called (4) hydroxypropionate-hydroxybutyrate cycle and (5) dicarboxylate-hydroxybutyrate cycle, and (6) reductive acetyl-CoA pathway in methanogenic bacteria.

Citrate cycle (TCA cycle, Krebs cycle) (module M00009, complete in this genome)
(1) Acetyl-CoA + Oxaloacetate <=> Citrate. Citrate + CoA <=> Acetyl-CoA + H2O + Oxaloacetate (R00351, EC 2.3.3.1). Catalysed by citrate synthase: Hbal_1703.
(2) Citrate => Isocitrate. Citrate <=> cis-Aconitate + H2O (R01325, EC 4.2.1.3). Catalysed by aconitate hydratase: Hbal_0092; aconitate hydratase 2 / 2-methylisocitrate dehydratase: Hbal_2704. Then: Isocitrate <=> cis-Aconitate + H2O (R01900, EC 4.2.1.3). Catalysed by aconitate hydratase: Hbal_0092; aconitate hydratase 2 / 2-methylisocitrate dehydratase: Hbal_2704. Alternatively: Citrate <=> Isocitrate (R01324, EC 4.2.1.3). Catalysed by aconitate hydratase: Hbal_0092; aconitate hydratase 2 / 2-methylisocitrate dehydratase: Hbal_2704.
(3) Isocitrate => 2-Oxoglutarate. Isocitrate + NADP+ <=> Oxalosuccinate + NADPH + H+ (R01899, EC 1.1.1.42). Catalysed by isocitrate dehydrogenase: Hbal_0575. Then: Oxalosuccinate <=> 2-Oxoglutarate + CO2 (R00268, EC 1.1.1.42). Catalysed by isocitrate dehydrogenase: Hbal_0575. Alternatively: Isocitrate + NADP+ <=> 2-Oxoglutarate + CO2 + NADPH + H+ (R00267, EC 1.1.1.42). Catalysed by isocitrate dehydrogenase: Hbal_0575.
(4) 2-Oxoglutarate + Enzyme N6-(lipoyl)lysine => [Dihydrolipoyllysine-residue succinyltransferase] S-succinyldihydrolipoyllysine. 2-Oxoglutarate + Thiamin diphosphate <=> 3-Carboxy-1-hydroxypropyl-ThPP + CO2 (R00621, EC 1.2.4.2). Catalysed by 2-oxoglutarate dehydrogenase E1 component: Hbal_2245. Then: 3-Carboxy-1-hydroxypropyl-ThPP + Enzyme N6-(lipoyl)lysine <=> [Dihydrolipoyllysine-residue succinyltransferase] S-succinyldihydrolipoyllysine + Thiamin diphosphate (R03316, EC 1.2.4.2). Catalysed by 2-oxoglutarate dehydrogenase E1 component: Hbal_2245. Alternatively: 2-Oxoglutarate + Enzyme N6-(lipoyl)lysine <=> [Dihydrolipoyllysine-residue succinyltransferase] S-succinyldihydrolipoyllysine + CO2 (R01700, EC 1.2.4.2). Catalysed by 2-oxoglutarate dehydrogenase E1 component: Hbal_2245.
(5) [Dihydrolipoyllysine-residue succinyltransferase] S-succinyldihydrolipoyllysine => Succinyl-CoA + Enzyme N6-(dihydrolipoyl)lysine. Succinyl-CoA + Enzyme N6-(dihydrolipoyl)lysine <=> CoA + [Dihydrolipoyllysine-residue succinyltransferase] S-succinyldihydrolipoyllysine (R02570, EC 2.3.1.61). Catalysed by 2-oxoglutarate dehydrogenase E2 component (dihydrolipoamide succinyltransferase): Hbal_2244.
(6) Enzyme N6-(dihydrolipoyl)lysine => Enzyme N6-(lipoyl)lysine. Enzyme N6-(dihydrolipoyl)lysine + NAD+ <=> Enzyme N6-(lipoyl)lysine + NADH + H+ (R07618, EC 1.8.1.4). Catalysed by dihydrolipoyl dehydrogenase: Hbal_1617, Hbal_1685, Hbal_2239.
(7) Succinyl-CoA <=> Succinate. ATP + Succinate + CoA <=> ADP + Orthophosphate + Succinyl-CoA (R00405, EC 6.2.1.5). Catalysed by succinyl-CoA synthetase alpha subunit: Hbal_2246; succinyl-CoA synthetase beta subunit: Hbal_2247.
(8) Succinate <=> Fumarate. Quinone + Succinate <=> Hydroquinone + Fumarate (R02164, EC 1.3.5.1). Catalysed by succinate dehydrogenase flavoprotein subunit: Hbal_0303; succinate dehydrogenase iron-sulfur subunit: Hbal_0305; succinate dehydrogenase cytochrome b subunit: Hbal_0301; succinate dehydrogenase membrane anchor subunit: Hbal_0302.
(9) Fumarate <=> (S)-Malate. (S)-Malate <=> Fumarate + H2O (R01082, EC 4.2.1.2). Catalysed by fumarate hydratase, class II: Hbal_0437.
(10) (S)-Malate <=> Oxaloacetate. (S)-Malate + NAD+ <=> Oxaloacetate + NADH + H+ (R00342, EC 1.1.1.37). Catalysed by malate dehydrogenase: Hbal_2253.

Glycolysis, core module involving three-carbon compounds (module M00002, complete in this genome)
(1) Glycerone phosphate <=> D-Glyceraldehyde 3-phosphate. D-Glyceraldehyde 3-phosphate <=> Glycerone phosphate (R01015, EC 5.3.1.1). Catalysed by triosephosphate isomerase (TIM): Hbal_1694.
(2) D-Glyceraldehyde 3-phosphate <=> 3-Phospho-D-glyceroyl phosphate. D-Glyceraldehyde 3-phosphate + Orthophosphate + NAD+ <=> 3-Phospho-D-glyceroyl phosphate + NADH + H+ (R01061, EC 1.2.1.12). Catalysed by glyceraldehyde 3-phosphate dehydrogenase (phosphorylating): Hbal_2981.
(3) 3-Phospho-D-glyceroyl phosphate <=> 3-Phospho-D-glycerate. ATP + 3-Phospho-D-glycerate <=> ADP + 3-Phospho-D-glyceroyl phosphate (R01512, EC 2.7.2.3). Catalysed by phosphoglycerate kinase: Hbal_2979.
(4) 3-Phospho-D-glycerate <=> 2-Phospho-D-glycerate. 2-Phospho-D-glycerate <=> 3-Phospho-D-glycerate (R01518, EC 5.4.2.11). Catalysed by 2,3-bisphosphoglycerate-dependent phosphoglycerate mutase: Hbal_0047.
(5) 2-Phospho-D-glycerate <=> Phosphoenolpyruvate. 2-Phospho-D-glycerate <=> Phosphoenolpyruvate + H2O (R00658, EC 4.2.1.11). Catalysed by enolase 1/2/3: Hbal_1690.
(6) Phosphoenolpyruvate => Pyruvate. ATP + Pyruvate <=> ADP + Phosphoenolpyruvate (R00200, EC 2.7.1.40). Catalysed by pyruvate kinase: Hbal_1543.

Pentose phosphate pathway, non-oxidative phase, fructose-6P => ribose-5P (module M00007, complete in this genome)
(1) D-Fructose 6-phosphate + D-Glyceraldehyde 3-phosphate <=> D-Erythrose 4-phosphate + D-Xylulose 5-phosphate (R01067, EC 2.2.1.1). Catalysed by transketolase: Hbal_2828, Hbal_2982.
(2) D-Erythrose 4-phosphate + D-Fructose 6-phosphate <=> Sedoheptulose 7-phosphate + D-Glyceraldehyde 3-phosphate. Sedoheptulose 7-phosphate + D-Glyceraldehyde 3-phosphate <=> D-Erythrose 4-phosphate + D-Fructose 6-phosphate (R08575, EC 2.2.1.2). Catalysed by transaldolase: Hbal_2826.
(3) Sedoheptulose 7-phosphate + D-Glyceraldehyde 3-phosphate <=> D-Ribose 5-phosphate + D-Xylulose 5-phosphate (R01641, EC 2.2.1.1). Catalysed by transketolase: Hbal_2828, Hbal_2982.
(4) D-Xylulose 5-phosphate <=> D-Ribulose 5-phosphate. D-Ribulose 5-phosphate <=> D-Xylulose 5-phosphate (R01529, EC 5.1.3.1). Catalysed by ribulose-phosphate 3-epimerase: Hbal_3010.
(5) D-Ribulose 5-phosphate <=> D-Ribose 5-phosphate. D-Ribose 5-phosphate <=> D-Ribulose 5-phosphate (R01056, EC 5.3.1.6). Catalysed by ribose 5-phosphate isomerase A: Hbal_1851.

Entner-Doudoroff pathway, glucose-6P => glyceraldehyde-3P + pyruvate (module M00008, complete in this genome)
(1) beta-D-Glucose 6-phosphate => D-Glucono-1,5-lactone 6-phosphate. beta-D-Glucose 6-phosphate + NADP+ <=> D-Glucono-1,5-lactone 6-phosphate + NADPH + H+ (R02736, EC 1.1.1.363, 1.1.1.49). Catalysed by glucose-6-phosphate 1-dehydrogenase: Hbal_1547.
(2) D-Glucono-1,5-lactone 6-phosphate => 6-Phospho-D-gluconate. D-Glucono-1,5-lactone 6-phosphate + H2O <=> 6-Phospho-D-gluconate (R02035, EC 3.1.1.31). Catalysed by 6-phosphogluconolactonase: Hbal_1357; 6-phosphogluconolactonase: Hbal_2614.
(3) 6-Phospho-D-gluconate => 2-Dehydro-3-deoxy-6-phospho-D-gluconate. 6-Phospho-D-gluconate <=> 2-Dehydro-3-deoxy-6-phospho-D-gluconate + H2O (R02036, EC 4.2.1.12). Catalysed by phosphogluconate dehydratase: Hbal_1546.
(4) 2-Dehydro-3-deoxy-6-phospho-D-gluconate <=> D-Glyceraldehyde 3-phosphate + Pyruvate (R05605, EC 4.1.2.14). Catalysed by 2-dehydro-3-deoxyphosphogluconate aldolase / (4S)-4-hydroxy-2-oxoglutarate aldolase: Hbal_1544.

Glycine cleavage system (module M00621, complete in this genome)
(1) Glycine + Lipoylprotein <=> [Protein]-S8-aminomethyldihydrolipoyllysine + CO2 (R03425, EC 1.4.4.2). Catalysed by glycine cleavage system P protein (glycine dehydrogenase) subunit 1: Hbal_1051; glycine cleavage system P protein (glycine dehydrogenase) subunit 2: Hbal_1053.
(2) [Protein]-S8-aminomethyldihydrolipoyllysine + Tetrahydrofolate <=> Dihydrolipoylprotein + 5,10-Methylenetetrahydrofolate + Ammonia (R04125, EC 2.1.2.10). Catalysed by glycine cleavage system T protein (aminomethyltransferase): Hbal_1049.
(3) Dihydrolipoylprotein => Lipoylprotein. Dihydrolipoylprotein + NAD+ <=> Lipoylprotein + NADH + H+ (R03815, EC 1.8.1.4). Catalysed by dihydrolipoyl dehydrogenase: Hbal_1617, Hbal_1685, Hbal_2239.
(4) From the substrate of step 2: Glycine + Tetrahydrofolate => Ammonia + 5,10-Methylenetetrahydrofolate. Glycine + Tetrahydrofolate + NAD+ <=> 5,10-Methylenetetrahydrofolate + Ammonia + CO2 + NADH + H+ (R01221, EC 1.4.1.27). Catalysed by glycine cleavage system P protein (glycine dehydrogenase) subunit 1: Hbal_1051; glycine cleavage system P protein (glycine dehydrogenase) subunit 2: Hbal_1053; dihydrolipoyl dehydrogenase: Hbal_1617, Hbal_1685, Hbal_2239; glycine cleavage system T protein (aminomethyltransferase): Hbal_1049; glycine cleavage system H protein: Hbal_1050.

Serine biosynthesis, glycerate-3P => serine (module M00020, complete in this genome)
(1) 3-Phospho-D-glycerate => 3-Phosphonooxypyruvate. 3-Phospho-D-glycerate + NAD+ <=> 3-Phosphonooxypyruvate + NADH + H+ (R01513, EC 1.1.1.95). Catalysed by D-3-phosphoglycerate dehydrogenase / 2-oxoglutarate reductase: Hbal_2411.
(2) 3-Phosphonooxypyruvate => O-Phospho-L-serine. O-Phospho-L-serine + 2-Oxoglutarate <=> 3-Phosphonooxypyruvate + L-Glutamate (R04173, EC 2.6.1.52). Catalysed by phosphoserine aminotransferase: Hbal_2409.
(3) O-Phospho-L-serine => L-Serine. O-Phospho-L-serine + H2O <=> L-Serine + Orthophosphate (R00582, EC 3.1.3.3). Catalysed by phosphoserine phosphatase: Hbal_0465.

Propanoyl-CoA metabolism, propanoyl-CoA => succinyl-CoA (module M00741, complete in this genome)
(1) Propanoyl-CoA => (S)-Methylmalonyl-CoA. ATP + Propanoyl-CoA + HCO3- <=> ADP + Orthophosphate + (S)-Methylmalonyl-CoA (R01859, EC 6.4.1.3). Catalysed by propionyl-CoA carboxylase alpha subunit: Hbal_1489, Hbal_2044; propionyl-CoA carboxylase beta subunit: Hbal_1488, Hbal_2048.
(2) (S)-Methylmalonyl-CoA => (R)-Methylmalonyl-CoA. (R)-Methylmalonyl-CoA <=> (S)-Methylmalonyl-CoA (R02765, EC 5.1.99.1). Catalysed by methylmalonyl-CoA/ethylmalonyl-CoA epimerase: Hbal_1723.
(3) (R)-Methylmalonyl-CoA <=> Succinyl-CoA (R00833, EC 5.4.99.2). Catalysed by methylmalonyl-CoA mutase: Hbal_1490, Hbal_1746, Hbal_1747.

Cysteine biosynthesis, serine => cysteine (module M00021, complete in this genome)
(1) L-Serine => O-Acetyl-L-serine. L-Serine + Acetyl-CoA <=> O-Acetyl-L-serine + CoA (R00586, EC 2.3.1.30). Catalysed by serine O-acetyltransferase: Hbal_0638.
(2) O-Acetyl-L-serine + Hydrogen sulfide => L-Cysteine. O-Acetyl-L-serine + Hydrogen sulfide <=> L-Cysteine + Acetate (R00897, EC 2.5.1.47). Catalysed by cysteine synthase: Hbal_0345, Hbal_1341, Hbal_2630.

CAM (Crassulacean acid metabolism), light (module M00169, complete in this genome)
(1) (S)-Malate <=> Pyruvate + CO2. (S)-Malate + NADP+ <=> Pyruvate + CO2 + NADPH + H+ (R00216, EC 1.1.1.40). Catalysed by malate dehydrogenase (oxaloacetate-decarboxylating)(NADP+): Hbal_3099.
(2) Pyruvate => Phosphoenolpyruvate. ATP + Pyruvate + Orthophosphate <=> AMP + Phosphoenolpyruvate + Diphosphate (R00206, EC 2.7.9.1). Catalysed by pyruvate, orthophosphate dikinase: Hbal_1127.

Ethylmalonyl pathway (module M00373, partly present)
(1) Acetyl-CoA <=> Acetoacetyl-CoA. 2 Acetyl-CoA <=> CoA + Acetoacetyl-CoA (R00238, EC 2.3.1.16, 2.3.1.9). Catalysed by acetyl-CoA C-acetyltransferase: Hbal_0930, Hbal_2198, Hbal_2835.
(2) Acetoacetyl-CoA <=> (R)-3-Hydroxybutanoyl-CoA. (R)-3-Hydroxybutanoyl-CoA + NADP+ <=> Acetoacetyl-CoA + NADPH + H+ (R01977, EC 1.1.1.36). Catalysed by acetoacetyl-CoA reductase: Hbal_2358.
(3) (R)-3-Hydroxybutanoyl-CoA <=> Crotonoyl-CoA. (R)-3-Hydroxybutanoyl-CoA <=> Crotonoyl-CoA + H2O (R03027, EC 4.2.1.55). Catalysed by 3-hydroxybutyryl-CoA dehydratase: Hbal_0980.
(4) Crotonoyl-CoA => (2S)-Ethylmalonyl-CoA. (2S)-Ethylmalonyl-CoA + NADP+ <=> Crotonoyl-CoA + CO2 + NADPH + H+ (R09291, EC 1.3.1.85). Catalysed by crotonyl-CoA carboxylase/reductase: Hbal_0288.
(5) (2S)-Ethylmalonyl-CoA <=> (2R)-Ethylmalonyl-CoA (R09979, EC 5.1.99.1). Catalysed by methylmalonyl-CoA/ethylmalonyl-CoA epimerase: Hbal_1723.
(6) (2R)-Ethylmalonyl-CoA <=> (2S)-Methylsuccinyl-CoA (R09292, EC 5.4.99.63). Catalysed by ethylmalonyl-CoA mutase: Hbal_0291.
(7) (2S)-Methylsuccinyl-CoA => 2-Methylfumaryl-CoA. (2S)-Methylsuccinyl-CoA + Electron-transferring flavoprotein <=> 2-Methylfumaryl-CoA + Reduced electron-transferring flavoprotein (R09293, EC 1.3.8.12). Catalysed by (2S)-methylsuccinyl-CoA dehydrogenase: Hbal_0249.
(8) 2-Methylfumaryl-CoA <=> L-erythro-3-Methylmalyl-CoA. L-erythro-3-Methylmalyl-CoA <=> 2-Methylfumaryl-CoA + H2O (R05076, EC 4.2.1.148). Catalysed by 2-methylfumaryl-CoA hydratase: Hbal_0271.
(9) L-erythro-3-Methylmalyl-CoA <=> Propanoyl-CoA + Glyoxylate. Propanoyl-CoA + Glyoxylate <=> L-erythro-3-Methylmalyl-CoA (R00934, EC 4.1.3.24). Catalysed by malyl-CoA/(S)-citramalyl-CoA lyase: Hbal_0778.
(10) Glyoxylate <=> L-Malyl-CoA. L-Malyl-CoA <=> Acetyl-CoA + Glyoxylate (R00473, EC 4.1.3.24). Catalysed by malyl-CoA/(S)-citramalyl-CoA lyase: Hbal_0778.
(11) L-Malyl-CoA => (S)-Malate. Reaction R10612. No gene is listed for this step.
(12) From the product of step 9: Propanoyl-CoA => (S)-Methylmalonyl-CoA. Reaction R01859 (Hbal_1489, Hbal_2044, Hbal_1488, Hbal_2048), as in step 1 of module M00741.
(13) (S)-Methylmalonyl-CoA => (R)-Methylmalonyl-CoA. Reaction R02765 (Hbal_1723), as in step 2 of module M00741.
(14) (R)-Methylmalonyl-CoA => Succinyl-CoA. Reaction R00833 (Hbal_1490, Hbal_1746, Hbal_1747), as in step 3 of module M00741.

Reductive pentose phosphate cycle (Calvin cycle) (module M00165, partly present)
(1) CO2 + D-Ribulose 1,5-bisphosphate => 3-Phospho-D-glycerate. Reaction R00024. No gene is listed for this step.
(2) 3-Phospho-D-glycerate <=> 3-Phospho-D-glyceroyl phosphate. Reaction R01512 (Hbal_2979), as in step 3 of module M00002.
(3) 3-Phospho-D-glyceroyl phosphate <=> D-Glyceraldehyde 3-phosphate. Reaction R01061 (Hbal_2981), as in step 2 of module M00002.
(4) D-Glyceraldehyde 3-phosphate <=> Glycerone phosphate. Reaction R01015 (Hbal_1694), as in step 1 of module M00002.
(5) D-Glyceraldehyde 3-phosphate + Glycerone phosphate <=> D-Fructose 1,6-bisphosphate. D-Fructose 1,6-bisphosphate <=> Glycerone phosphate + D-Glyceraldehyde 3-phosphate (R01068, EC 4.1.2.13). Catalysed by fructose-bisphosphate aldolase, class I: Hbal_2978.
(6) D-Fructose 1,6-bisphosphate => D-Fructose 6-phosphate. D-Fructose 1,6-bisphosphate + H2O <=> D-Fructose 6-phosphate + Orthophosphate (R00762, EC 3.1.3.11). Catalysed by fructose-1,6-bisphosphatase II / sedoheptulose-1,7-bisphosphatase: Hbal_1863.
(7) D-Fructose 6-phosphate + D-Glyceraldehyde 3-phosphate <=> D-Erythrose 4-phosphate + D-Xylulose 5-phosphate. Reaction R01067 (Hbal_2828, Hbal_2982), as in step 1 of module M00007.
(8) D-Erythrose 4-phosphate + Glycerone phosphate => Sedoheptulose 1,7-bisphosphate. Sedoheptulose 1,7-bisphosphate <=> Glycerone phosphate + D-Erythrose 4-phosphate (R01829, EC 4.1.2.13). Catalysed by fructose-bisphosphate aldolase, class I: Hbal_2978.
(9) From the product of step 7: D-Erythrose 4-phosphate + D-Fructose 6-phosphate <=> Sedoheptulose 7-phosphate + D-Glyceraldehyde 3-phosphate. Reaction R08575 (Hbal_2826), as in step 2 of module M00007.
(10) From the product of step 8: Sedoheptulose 1,7-bisphosphate => Sedoheptulose 7-phosphate. Sedoheptulose 1,7-bisphosphate + H2O <=> Sedoheptulose 7-phosphate + Orthophosphate (R01845, EC 3.1.3.11, 3.1.3.37). Catalysed by fructose-1,6-bisphosphatase II / sedoheptulose-1,7-bisphosphatase: Hbal_1863.
(11) Sedoheptulose 7-phosphate + D-Glyceraldehyde 3-phosphate <=> D-Ribose 5-phosphate + D-Xylulose 5-phosphate. Reaction R01641 (Hbal_2828, Hbal_2982), as in step 3 of module M00007.
(12) D-Ribose 5-phosphate <=> D-Ribulose 5-phosphate. Reaction R01056 (Hbal_1851), as in step 5 of module M00007.
(13) From the product of step 11: D-Xylulose 5-phosphate <=> D-Ribulose 5-phosphate. Reaction R01529 (Hbal_3010), as in step 4 of module M00007.
(14) D-Ribulose 5-phosphate => D-Ribulose 1,5-bisphosphate. Reaction R01523. No gene is listed for this step.

3-Hydroxypropionate bi-cycle (module M00376, partly present)
(1) Acetyl-CoA => Malonyl-CoA. ATP + Acetyl-CoA + HCO3- <=> ADP + Orthophosphate + Malonyl-CoA (R00742, EC 6.4.1.2). Catalysed by acetyl-CoA carboxylase, biotin carboxylase subunit: Hbal_1902; acetyl-CoA carboxylase carboxyl transferase subunit alpha: Hbal_0791; acetyl-CoA carboxylase carboxyl transferase subunit beta: Hbal_2343; acetyl-CoA carboxylase biotin carboxyl carrier protein: Hbal_1901.
(2) Malonyl-CoA => 3-Oxopropanoate. Reaction R00740. No gene is listed for this step.
(3) 3-Oxopropanoate => 3-Hydroxypropanoate. Reaction R09289. No gene is listed for this step.
(4) 3-Hydroxypropanoate => 3-Hydroxypropionyl-CoA. Reaction R09286. No gene is listed for this step.
(5) 3-Hydroxypropionyl-CoA => Propenoyl-CoA. 3-Hydroxypropionyl-CoA <=> Propenoyl-CoA + H2O (R03045, EC 4.2.1.17). Catalysed by 3-hydroxyacyl-CoA dehydrogenase / enoyl-CoA hydratase / 3-hydroxybutyryl-CoA epimerase: Hbal_0931.
(6) Propenoyl-CoA => Propanoyl-CoA. Reaction R00919. No gene is listed for this step.
(7) Propanoyl-CoA => (S)-Methylmalonyl-CoA. Reaction R01859 (Hbal_1489, Hbal_2044, Hbal_1488, Hbal_2048), as in step 1 of module M00741.
(8) (S)-Methylmalonyl-CoA => (R)-Methylmalonyl-CoA. Reaction R02765 (Hbal_1723), as in step 2 of module M00741.
(9) (R)-Methylmalonyl-CoA => Succinyl-CoA. Reaction R00833 (Hbal_1490, Hbal_1746, Hbal_1747), as in step 3 of module M00741.
(10) Succinyl-CoA <=> Succinate. Reaction R00406. No gene is listed for this step.
(11) Succinate <=> Fumarate. Reaction R02164 (Hbal_0303, Hbal_0305, Hbal_0301, Hbal_0302), as in step 8 of module M00009.
(12) Fumarate <=> (S)-Malate. Reaction R01082 (Hbal_0437), as in step 9 of module M00009.
(13) (S)-Malate <=> L-Malyl-CoA. Reaction R00406. No gene is listed for this step.
(14) L-Malyl-CoA <=> Acetyl-CoA + Glyoxylate. Reaction R00473 (Hbal_0778), as in step 10 of module M00373.
(15) From the product of step 6: Propanoyl-CoA <=> L-erythro-3-Methylmalyl-CoA. Reaction R00934 (Hbal_0778), as in step 9 of module M00373.
(16) L-erythro-3-Methylmalyl-CoA <=> 2-Methylfumaryl-CoA. Reaction R05076 (Hbal_0271), as in step 8 of module M00373.
(17) 2-Methylfumaryl-CoA => 3-Methylfumaryl-CoA. Reaction R09283. No gene is listed for this step.
(18) 3-Methylfumaryl-CoA => (3S)-Citramalyl-CoA. Reaction R09282. No gene is listed for this step.
(19) (3S)-Citramalyl-CoA <=> Acetyl-CoA + Pyruvate (R00237, EC 4.1.3.25). Catalysed by malyl-CoA/(S)-citramalyl-CoA lyase: Hbal_0778.

Pentose phosphate pathway (Pentose phosphate cycle) (module M00004, partly present)
(1) beta-D-Glucose 6-phosphate => D-Glucono-1,5-lactone 6-phosphate. Reaction R02736 (Hbal_1547), as in step 1 of module M00008. Alternatively: beta-D-Glucose 6-phosphate + NAD+ <=> D-Glucono-1,5-lactone 6-phosphate + NADH + H+ (R10907, EC 1.1.1.363). Catalysed by glucose-6-phosphate 1-dehydrogenase: Hbal_1547.
(2) D-Glucono-1,5-lactone 6-phosphate => 6-Phospho-D-gluconate. Reaction R02035 (Hbal_1357, Hbal_2614), as in step 2 of module M00008.
(3) 6-Phospho-D-gluconate => D-Ribulose 5-phosphate. Reaction R01528 or R10221. No gene is listed for this step.
(4) D-Ribulose 5-phosphate <=> D-Xylulose 5-phosphate. Reaction R01529 (Hbal_3010), as in step 4 of module M00007.
(5) From the product of step 3: D-Ribulose 5-phosphate <=> D-Ribose 5-phosphate. Reaction R01056 (Hbal_1851), as in step 5 of module M00007.
(6) D-Ribose 5-phosphate + D-Xylulose 5-phosphate <=> Sedoheptulose 7-phosphate + D-Glyceraldehyde 3-phosphate. Reaction R01641 (Hbal_2828, Hbal_2982), as in step 3 of module M00007.
(7) Sedoheptulose 7-phosphate + D-Glyceraldehyde 3-phosphate <=> D-Erythrose 4-phosphate + D-Fructose 6-phosphate. Reaction R08575 (Hbal_2826), as in step 2 of module M00007.
(8) D-Erythrose 4-phosphate + D-Xylulose 5-phosphate <=> D-Fructose 6-phosphate + D-Glyceraldehyde 3-phosphate. Reaction R01067 (Hbal_2828, Hbal_2982), as in step 1 of module M00007.
(9) D-Fructose 6-phosphate <=> alpha-D-Glucose 6-phosphate. alpha-D-Glucose 6-phosphate <=> D-Fructose 6-phosphate (R13199, EC 5.3.1.9). Catalysed by glucose-6-phosphate isomerase: Hbal_2121.
(10) alpha-D-Glucose 6-phosphate <=> beta-D-Glucose 6-phosphate (R02739, EC 5.3.1.9). Catalysed by glucose-6-phosphate isomerase: Hbal_2121.

Formaldehyde assimilation, serine pathway (module M00346, partly present)
(1) Glycine => L-Serine. 5,10-Methylenetetrahydrofolate + Glycine + H2O <=> Tetrahydrofolate + L-Serine (R00945, EC 2.1.2.1). Catalysed by glycine hydroxymethyltransferase: Hbal_1373.
(2) L-Serine => Hydroxypyruvate. Reaction R00588. No gene is listed for this step.
(3) Hydroxypyruvate => D-Glycerate. Reaction R01388. No gene is listed for this step.
(4) D-Glycerate => 2-Phospho-D-glycerate. Reaction R08572. No gene is listed for this step.
(5) 2-Phospho-D-glycerate <=> Phosphoenolpyruvate. Reaction R00658 (Hbal_1690), as in step 5 of module M00002.
(6) Phosphoenolpyruvate => Oxaloacetate. Orthophosphate + Oxaloacetate <=> H2O + Phosphoenolpyruvate + CO2 (R00345, EC 4.1.1.31). Catalysed by phosphoenolpyruvate carboxylase: Hbal_1952.
(7) Oxaloacetate <=> (S)-Malate. Reaction R00342 (Hbal_2253), as in step 10 of module M00009.
(8) (S)-Malate => L-Malyl-CoA. Reaction R01256. No gene is listed for this step.
(9) L-Malyl-CoA <=> Glyoxylate. Reaction R00473 (Hbal_0778), as in step 10 of module M00373.
(10) Glyoxylate => Glycine. Reaction R00588. No gene is listed for this step.

Further reactions
Crotonoyl-CoA <=> (S)-3-Hydroxybutanoyl-CoA. (S)-3-Hydroxybutanoyl-CoA <=> Crotonoyl-CoA + H2O (R03026, EC 4.2.1.17). Catalysed by 3-hydroxyacyl-CoA dehydrogenase / enoyl-CoA hydratase / 3-hydroxybutyryl-CoA epimerase: Hbal_0931.
(S)-3-Hydroxybutanoyl-CoA <=> Acetoacetyl-CoA. (S)-3-Hydroxybutanoyl-CoA + NAD+ <=> Acetoacetyl-CoA + NADH + H+ (R01975, EC 1.1.1.35). Catalysed by 3-hydroxyacyl-CoA dehydrogenase / enoyl-CoA hydratase / 3-hydroxybutyryl-CoA epimerase: Hbal_0931.
alpha-D-Glucose => alpha-D-Glucose 6-phosphate. ATP + alpha-D-Glucose <=> ADP + alpha-D-Glucose 6-phosphate (R01786, EC 2.7.1.2). Catalysed by glucokinase: Hbal_1545.
Hydrogen peroxide => Oxygen. 2 Hydrogen peroxide <=> Oxygen + 2 H2O (R00009, EC 1.11.1.6). Catalysed by catalase: Hbal_0537.
D-Glycerate => 3-Phospho-D-glycerate. ATP + D-Glycerate <=> ADP + 3-Phospho-D-glycerate (R01514, EC 2.7.1.31). Catalysed by D-glycerate 3-kinase: Hbal_1869.
Acetate => Acetyl-CoA. ATP + Acetate + CoA <=> AMP + Diphosphate + Acetyl-CoA (R00235, EC 6.2.1.1). Catalysed by acetyl-CoA synthetase: Hbal_1679.
10-Formyltetrahydrofolate => 5,10-Methenyltetrahydrofolate. 5,10-Methenyltetrahydrofolate + H2O <=> 10-Formyltetrahydrofolate + H+ (R01655, EC 3.5.4.9). Catalysed by methylenetetrahydrofolate dehydrogenase (NADP+) / methenyltetrahydrofolate cyclohydrolase: Hbal_2913.
5,10-Methenyltetrahydrofolate => 5,10-Methylenetetrahydrofolate. 5,10-Methylenetetrahydrofolate + NADP+ <=> 5,10-Methenyltetrahydrofolate + NADPH (R01220, EC 1.5.1.5). Catalysed by methylenetetrahydrofolate dehydrogenase (NADP+) / methenyltetrahydrofolate cyclohydrolase: Hbal_2913.
5,10-Methylenetetrahydrofolate => 5-Methyltetrahydrofolate. 5-Methyltetrahydrofolate + NAD+ <=> 5,10-Methylenetetrahydrofolate + NADH + H+ (R07168, EC 1.5.1.54). Catalysed by methylenetetrahydrofolate reductase (NADH): Hbal_0372.
3-Oxopropanoate => Acetyl-CoA. 3-Oxopropanoate + CoA + NAD+ <=> Acetyl-CoA + CO2 + NADH + H+ (R00705, EC 1.2.1.18, 1.2.1.27). Catalysed by malonate-semialdehyde dehydrogenase (acetylating) / methylmalonate-semialdehyde dehydrogenase: Hbal_2703.
3-Oxopropanoate => Acetyl-CoA. 3-Oxopropanoate + CoA + NADP+ <=> Acetyl-CoA + CO2 + NADPH + H+ (R00706, EC 1.2.1.18). Catalysed by malonate-semialdehyde dehydrogenase (acetylating) / methylmalonate-semialdehyde dehydrogenase: Hbal_2703.
2-Dehydro-3-deoxy-D-gluconate => 2-Dehydro-3-deoxy-6-phospho-D-gluconate. ATP + 2-Dehydro-3-deoxy-D-gluconate <=> ADP + 2-Dehydro-3-deoxy-6-phospho-D-gluconate (R01541, EC 2.7.1.45). Catalysed by 2-dehydro-3-deoxygluconokinase: Hbal_2713.
D-Ribose 5-phosphate <=> 5-Phospho-alpha-D-ribose 1-diphosphate. ATP + D-Ribose 5-phosphate <=> AMP + 5-Phospho-alpha-D-ribose 1-diphosphate (R01049, EC 2.7.6.1). Catalysed by ribose-phosphate pyrophosphokinase: Hbal_0765.
(Z)-But-2-ene-1,2,3-tricarboxylate <=> (2S,3R)-3-Hydroxybutane-1,2,3-tricarboxylate. (2S,3R)-3-Hydroxybutane-1,2,3-tricarboxylate <=> (Z)-But-2-ene-1,2,3-tricarboxylate + H2O (R04425, EC 4.2.1.99). Catalysed by aconitate hydratase 2 / 2-methylisocitrate dehydratase: Hbal_2704; aconitate hydratase A / 2-methylisocitrate dehydratase: Hbal_0092.
Pyruvate => Acetyl-CoA. Pyruvate + CoA + NAD+ <=> Acetyl-CoA + CO2 + NADH + H+ (R00209, EC 1.2.1.104). Catalysed by pyruvate dehydrogenase E1 component subunit alpha: Hbal_1688; pyruvate dehydrogenase E1 component subunit beta: Hbal_1687; dihydrolipoyl dehydrogenase: Hbal_1617, Hbal_1685, Hbal_2239; pyruvate dehydrogenase E2 component (dihydrolipoyllysine-residue acetyltransferase): Hbal_1686.
(S)-3-Hydroxybutanoyl-CoA <=> Acetoacetyl-CoA. (S)-3-Hydroxybutanoyl-CoA + NADP+ <=> Acetoacetyl-CoA + NADPH + H+ (R01976, EC 1.1.1.157). Catalysed by 3-hydroxybutyryl-CoA dehydrogenase: Hbal_0242.
2-Oxoglutarate => Succinyl-CoA. 2-Oxoglutarate + CoA + NAD+ <=> Succinyl-CoA + CO2 + NADH + H+ (R08549, EC 1.2.1.105). Catalysed by 2-oxoglutarate dehydrogenase E1 component: Hbal_2245; dihydrolipoyl dehydrogenase: Hbal_1617, Hbal_1685, Hbal_2239; 2-oxoglutarate dehydrogenase E2 component (dihydrolipoamide succinyltransferase): Hbal_2244.
alpha-D-Glucose 6-phosphate <=> beta-D-Fructose 6-phosphate (R02740, EC 5.3.1.9). Catalysed by glucose-6-phosphate isomerase: Hbal_2121.
L-Serine => Ammonia + Pyruvate. L-Serine <=> Pyruvate + Ammonia (R00220, EC 4.3.1.17, 4.3.1.19). Catalysed by L-serine dehydratase: Hbal_0580; threonine dehydratase: Hbal_0068, Hbal_1811.
D-Gluconic acid => 6-Phospho-D-gluconate. ATP + D-Gluconic acid <=> ADP + 6-Phospho-D-gluconate (R01737, EC 2.7.1.12). Catalysed by gluconokinase: Hbal_2711.
Formaldehyde => Formate. S-Formylglutathione + H2O <=> Formate + Glutathione (R00527, EC 3.1.2.12). Catalysed by S-formylglutathione hydrolase: Hbal_2867.
Formaldehyde => Formate. S-(Hydroxymethyl)glutathione + NAD+ <=> S-Formylglutathione + NADH + H+ (R06983, EC 1.1.1.284). Catalysed by S-(hydroxymethyl)glutathione dehydrogenase / alcohol dehydrogenase: Hbal_2865.
D-Glucono-1,5-lactone => D-Gluconic acid. D-Glucono-1,5-lactone + H2O <=> D-Gluconic acid (R01519, EC 3.1.1.17). Catalysed by gluconolactonase: Hbal_3079.

Modules complete in this genome
Serine biosynthesis, glycerate-3P => serine (M00020)
Cysteine biosynthesis, serine => cysteine (M00021)
Citrate cycle, first carbon oxidation, oxaloacetate => 2-oxoglutarate (M00010)
Citrate cycle, second carbon oxidation, 2-oxoglutarate => oxaloacetate (M00011)
Glycolysis, core module involving three-carbon compounds (M00002)
PRPP biosynthesis, ribose-5P => PRPP (M00005)
Pentose phosphate pathway, non-oxidative phase, fructose-6P => ribose-5P (M00007)
Entner-Doudoroff pathway, glucose-6P => glyceraldehyde-3P + pyruvate (M00008)
Citrate cycle (TCA cycle, Krebs cycle) (M00009)
Propanoyl-CoA metabolism, propanoyl-CoA => succinyl-CoA (M00741)
Glycine cleavage system (M00621)
CAM (Crassulacean acid metabolism), dark (M00168)
Pyruvate oxidation, pyruvate => acetyl-CoA (M00307)
CAM (Crassulacean acid metabolism), light (M00169)
